Cardiolipin Biosynthesis CL(14:0/a-17:0/i-19:0/i-24:0) (SMP0277258)

Organism: Mus musculus
Category: Metabolite Pathway / Metabolic

Summary
Cardiolipin (CL) is an important component of the inner mitochondrial membrane where it constitutes about 20% of the total lipid composition. It is essential for the optimal function of numerous enzymes that are involved in mitochondrial energy metabolism (Wikipedia). Cardiolipin biosynthesis occurs mainly in the mitochondria, but there also exists an alternative synthesis route for CDP-diacylglycerol that takes place in the endoplasmic reticulum. This second route may supplement this pathway. All membrane-localized enzymes are coloured dark green in the image. First, dihydroxyacetone phosphate (or glycerone phosphate) from glycolysis is used by the cytosolic enzyme glycerol-3-phosphate dehydrogenase [NAD(+)] to synthesize sn-glycerol 3-phosphate. Second, the mitochondrial outer membrane enzyme glycerol-3-phosphate acyltransferase esterifies an acyl-group to the sn-1 position of sn-glycerol 3-phosphate to form 1-acyl-sn-glycerol 3-phosphate (lysophosphatidic acid or LPA). Third, the enzyme 1-acyl-sn-glycerol-3-phosphate acyltransferase converts LPA into phosphatidic acid (PA or 1,2-diacyl-sn-glycerol 3-phosphate) by esterifying an acyl-group to the sn-2 position of the glycerol backbone. PA is then transferred to the inner mitochondrial membrane to continue cardiolipin synthesis. Fourth, magnesium-dependent phosphatidate cytidylyltransferase catalyzes the conversion of PA into CDP-diacylglycerol. Fifth, CDP-diacylglycerol--glycerol-3-phosphate 3-phosphatidyltransferase synthesizes phosphatidylglycerophosphate (PGP). Sixth, phosphatidylglycerophosphatase and protein-tyrosine phosphatase dephosphorylates PGP to form phosphatidylglycerol (PG). Last, cardiolipin synthase catalyzes the synthesis of cardiolipin by transferring a phosphatidyl group from a second CDP-diacylglycerol to PG. It requires a divalent metal cation cofactor.

Reactions among these elements
1. Dihydroxyacetone phosphate + NADH => Glycerol 3-phosphate + NAD; catalyst: Glycerol-3-phosphate dehydrogenase [NAD(+)], cytoplasmic (Gpd1)
2. Tetradecanoyl-CoA  + Glycerol 3-phosphate => Coenzyme A + LysoPA(14:0/0:0); catalyst: Glycerol-3-phosphate acyltransferase (Gpam), glycerol-3-phosphate acyltransferase

Proteins
Glycerol-3-phosphate dehydrogenase [NAD(+)], cytoplasmic (Gpd1, P13707); Glycerol-3-phosphate dehydrogenase [NAD(+)], cytoplasmic (Gpd1, Q5DTS5); 1-Acyl-sn-glycerol-3-phosphate acyltransferase epsilon (Agpat5, Q9D1E8); 1-acyl-sn-glycerol-3-phosphate acyltransferase epsilon (Agpat5, Q8CGN6); Phosphatidate cytidylyltransferase 2 (Cds2, Q99L43); Phosphatidate cytidylyltransferase 2 (Cds2, Q6NSU1); CDP-diacylglycerol--glycerol-3-phosphate 3-phosphatidyltransferase, mitochondrial (Pgs1, Q8BHF7); CDP-diacylglycerol--glycerol-3-phosphate 3-phosphatidyltransferase, mitochondrial (Pgs1, Q8R4R7); Phosphatidylglycerophosphatase and protein-tyrosine phosphatase 1 (Ptpmt1, Q66GT5); Phosphatidylglycerophosphatase and protein-tyrosine phosphatase 1 (Ptpmt1, Q9D622); Glycerol-3-phosphate acyltransferase; Cardiolipin synthase

Genes in the diagram
Gpam, Crls1

Metabolites
Anteisoheptadecanoyl-CoA; CDP-DG(i-19:0/i-24:0); Coenzyme A; Cytidine monophosphate; Cytidine triphosphate; Dihydroxyacetone phosphate; Glycerol 3-phosphate; Hydrogen Ion; LysoPA(14:0/0:0); NAD; NADH; PG(16:0/16:0); Phosphate; Pyrophosphate; Tetradecanoyl-CoA ; Water

References
PMID 3027100, PMID 3755721, PMID 3015943, PMID 1721057, PMID 16682971, PMID 16141072